Pathway: Other glycan degradation - Streptococcus suis GZ1 (serotype 2)
KEGG pathway ssw00511
Organism: Streptococcus suis GZ1 (serotype 2) (Prokaryotes > Bacteria > Bacilli > Streptococcus)
Derived from the reference map by orthology, which does not show that the pathway is active here.
Class: Metabolism > Glycan biosynthesis and metabolism

[Genes]
* SSGZ1_0621: ArcH [K12373; EC 3.2.1.52]
* SSGZ1_1730: glycosyl hydrolase-related protein [K12373; EC 3.2.1.52]
* SSGZ1_1732: Conserved hypothetical protein [K01191; EC 3.2.1.24]
